One subsystem of EMBL GEMs Streptococcus sanguinis SK36, a genome-scale metabolic model of Streptococcus sanguinis SK36: 27 reactions and 9 genes.
The model file names no subsystems; reactions are grouped by the subsystem or pathway that their identifiers have in BiGG, VMH, KEGG or MetaCyc, so a group may be only a fragment of its pathway.

- Acetaldehyde [extracellular space] <-> Acetaldehyde [cytosol]. Acetaldehyde reversible transport, spontaneous (no gene).
- N-Acetylneuraminate [extracellular space] + H+ [extracellular space] -> N-Acetylneuraminate [cytosol] + H+ [cytosol]. N-acetylneuraminate proton symport, no gene assigned.
- L-Alanine [extracellular space] + Sodium [extracellular space] -> L-Alanine [cytosol] + Sodium [cytosol]. Alanine-Sodium symporter, encoded by YP_001034366.1.
- L-Arginine [extracellular space] + H+ [extracellular space] -> L-Arginine [cytosol] + H+ [cytosol]. L arganine reversible transport via proton symport, encoded by YP_001035594.1.
- Benzoate [extracellular space] <-> Benzoate [cytosol]. Benzoate transport (diffusion), spontaneous (no gene).
- Choline [extracellular space] + H+ [extracellular space] <-> Choline [cytosol] + H+ [cytosol]. Choline transport via proton symport, no gene assigned.
- CO2 [extracellular space] <-> CO2 [cytosol]. CO2 transporter via diffusion, spontaneous (no gene).
- ATP [cytosol] + H2O [cytosol] + Meso-2,6-Diaminoheptanedioate [extracellular space] -> Meso-2,6-Diaminoheptanedioate [cytosol] + ADP [cytosol] + H+ [cytosol] + Phosphate [cytosol]. M-diaminopimelic acid ABC transport, no gene assigned.
- D-Glyceraldehyde [extracellular space] <-> D-Glyceraldehyde [cytosol]. Glyceraldehyde facilitated diffusion, encoded by YP_001034536.1.
- Glycolate [extracellular space] + H+ [extracellular space] <-> Glycolate [cytosol] + H+ [cytosol]. Glycolate transport via proton symport, reversible, no gene assigned.
- Glycerol [cytosol] <-> Glycerol [extracellular space]. Glycerol transport via channel, encoded by YP_001034336.1 or YP_001034536.1 or YP_001035760.1.
- H2O [extracellular space] <-> H2O [cytosol]. H2O transport via diffusion, spontaneous (no gene).
- Hydrogen sulfide [extracellular space] <-> Hydrogen sulfide [cytosol]. H2St, spontaneous (no gene).
- Sodium [extracellular space] + Bicarbonate [extracellular space] <-> Bicarbonate [cytosol] + Sodium [cytosol]. HCO3 NAt, no gene assigned.
- H+ [extracellular space] + Potassium [extracellular space] -> H+ [cytosol] + Potassium [cytosol]. Potassium reversible transport  via proton symport, encoded by YP_001035255.1 or YP_001035709.1.
- Nicotinamide [extracellular space] -> Nicotinamide [cytosol]. Nicotinamide acid uptake, no gene assigned.
- Ammonium [extracellular space] <-> Ammonium [cytosol]. Ammonia reversible transport, spontaneous (no gene).
- NMN [extracellular space] -> NMN [cytosol]. NMN permease, no gene assigned.
- O2 [extracellular space] <-> O2 [cytosol]. O2 transport  diffusion, spontaneous (no gene).
- H+ [extracellular space] + (R)-Pantothenate [extracellular space] <-> H+ [cytosol] + (R)-Pantothenate [cytosol]. Pantothenate reversible transport via proton symport, no gene assigned.
- Ornithine [cytosol] + Putrescine [extracellular space] <-> Putrescine [cytosol] + Ornithine [extracellular space]. Putrescine/ornithine antiporter, encoded by YP_001034430.1.
- Sodium [extracellular space] + L-Serine [extracellular space] -> Sodium [cytosol] + L-Serine [cytosol]. L-serine via sodium symport, encoded by YP_001034367.1.
- Spermidine [cytosol] + H+ [extracellular space] -> H+ [cytosol] + Spermidine [extracellular space]. Spermidine transport out via proton antiport, no gene assigned.
- H+ [extracellular space] + Succinate [extracellular space] <-> H+ [cytosol] + Succinate [cytosol]. Succinate transport via proton symport, no gene assigned.
- H+ [extracellular space] + Thiamin [extracellular space] -> H+ [cytosol] + Thiamin [cytosol]. Thiamine transport in via proton symport, no gene assigned.
- Sodium [extracellular space] + L-Threonine [extracellular space] -> Sodium [cytosol] + L-Threonine [cytosol]. L-threonine  via sodium symport, encoded by YP_001034367.1.
- Urea [extracellular space] <-> Urea [cytosol]. Urea transport via facilitate diffusion, encoded by YP_001034536.1.

Subsystem: Transport, extracellular